Path2Models BMID000000140328: Vitamin B6 metabolism
Organism: Tropheryma whipplei (strain Twist)
2 reactions and 3 genes.
The model assigns no subsystems; reactions are grouped by the KEGG pathway of their KEGG reaction, so a group may be only a fragment of its pathway. Arrows are two-way because the pipeline did not curate directions.

- H(+) + pyridoxal 5'-phosphate + 3 H2O + L-glutamate + phosphate <-> D-ribulose 5-phosphate(2-) + L-glutamine zwitterion + D-glyceraldehyde 3-phosphate in the intracellular. Pyridoxal 5-phosphate synthase (EC 4.3.3.6), encoded by TWT265 or TWT264.
- H2O + 4-(phosphonooxy)-L-threonine <-> 4-hydroxy-L-threonine + phosphate in the intracellular. O-Phospho-4-hydroxy-L-threonine phospho-lyase (adding water) (EC 4.2.3.1), encoded by TWT438.